Tryptophan metabolism in Chondromyces crocatus
Subsystem of KBase model GCF_001189295.1, a genome-scale metabolic model of Chondromyces crocatus. It holds 4 reactions and 3 genes.
The model file names no subsystems; reactions are grouped by the subsystem or pathway that their identifiers have in BiGG, VMH, KEGG or MetaCyc, so a group may be only a fragment of its pathway.

1. L-Tryptophan decarboxy-lyase (rxn00484_c0), EC 4.1.1.105, 4.1.1.28
   L-Tryptophan + H+ -> CO2 + Tryptamine  (cytosol)
   Genes: CMC5_RS14600

2. 3-(indol-3-yl)pyruvate carboxy-lyase [(2-indol-3-yl)acetaldehyde-forming] (rxn01450_c0), EC 4.1.1.43, 4.1.1.74
   H+ + Indolepyruvate -> CO2 + Indoleacetaldehyde  (cytosol)
   Genes: CMC5_RS14600

3. Indole-3-acetamide amidohydrolase (rxn02222_c0), EC 3.5.1.4
   H2O + Indole-3-acetamide -> NH3 + Indoleacetate  (cytosol)
   Genes: CMC5_RS19470

4. L-tryptophan:oxygen 2,3-oxidoreductase (decyclizing) (rxn00478_c0), EC 1.13.11.11, 1.13.11.52
   O2 + L-Tryptophan -> N-Formylkynurenine  (cytosol)
   Genes: CMC5_RS01830